Path2Models BMID000000142084: Steroid biosynthesis
Organism: Burkholderia sp. KJ006
2 reactions and 1 gene.
The model assigns no subsystems; reactions are grouped by the KEGG pathway of their KEGG reaction, so a group may be only a fragment of its pathway. Arrows are two-way because the pipeline did not curate directions.

- 2 Farnesyl diphosphate ⇌ diphosphate(3-) + presqualene diphosphate in the intracellular. farnesyl-diphosphate:farnesyl-diphosphate farnesyltransferase (EC 2.5.1.-, 2.5.1.103, 2.5.1.21, 2.5.1.96), encoded by MYA_4392. KEGG R00702.
- H(+) + presqualene diphosphate + NADPH ⇌ diphosphate(3-) + squalene + NADP(+) in the intracellular. presqualene-diphosphate diphosphate-lyase (reducing, squalene-forming) (EC 1.3.1.-, 1.3.1.96, 2.5.1.21), encoded by MYA_4392. KEGG R02872.